Path2Models BMID000000140721: Vitamin B6 metabolism
Organism: Shigella flexneri serotype 5b (strain 8401)
18 reactions and 17 genes.
The model assigns no subsystems; reactions are grouped by the KEGG pathway of their KEGG reaction, so a group may be only a fragment of its pathway. Arrows are two-way because the pipeline did not curate directions.

reaction | equation | compartment | EC | gene rule | PMID
MNXR4532_i: Pyridoxamine-5'-phosphate:oxygen oxidoreductase (deaminating) | H2O + pyridoxamine 5'-phosphate(1-) + dioxygen <=> NH4(+) + pyridoxal 5'-phosphate + hydrogen peroxide | intracellular | 1.4.3.5 | SFV_1655 or MetaCyc_GHZM_1652_MONOMER | -
MNXR14875_i: Pyridoxamine:oxygen oxidoreductase (deaminating) | H2O + dioxygen + pyridoxaminium(1+) <=> NH4(+) + hydrogen peroxide + pyridoxal | intracellular | 1.4.3.5 | SFV_1655 | -
MNXR4538_i: ATP:pyridoxal 5'-phosphotransferase | H(+) + pyridoxal 5'-phosphate + ADP <=> ATP + pyridoxal | intracellular | 2.7.1.35 | SFV_1653 or SFV_2470 or MetaCyc_GHZM_1650_MONOMER or MetaCyc_GHZM_2466_MONOMER | -
MNXR4540_i: Pyridoxine:oxygen oxidoreductase (deaminating) | dioxygen + pyridoxine <=> hydrogen peroxide + pyridoxal | intracellular | 1.1.3.12, 1.4.3.5 | SFV_1655 | -
MNXR6914_i: Pyridoxine:NADP+ 4-oxidoreductase | H(+) + pyridoxal + NADPH <=> pyridoxine + NADP(+) | intracellular | 1.1.1.65 | SFV_1655 | -
MNXR4539_i: ATP:pyridoxine 5'-phosphotransferase | H(+) + pyridoxine 5'-phosphate(2-) + ADP <=> ATP + pyridoxine | intracellular | 2.7.1.-, 2.7.1.35 | SFV_1653 or SFV_2470 | -
MNXR4141_i: pyridoxine-5'-phosphate phosphohydrolase | H2O + pyridoxine 5'-phosphate(2-) <=> pyridoxine + phosphate | intracellular | 3.1.3.74 | SFV_1653 or SFV_2470 | -
MNXR4543_i: pyridoxal-5'-phosphate phosphohydrolase | pyridoxal + phosphate <=> pyridoxal 5'-phosphate + H2O | intracellular | 3.1.3.74 | SFV_1653 or SFV_2470 | -
MNXR4138_i: Pyridoxine 5-phosphate:oxygen oxidoreductase | dioxygen + pyridoxine 5'-phosphate(2-) <=> pyridoxal 5'-phosphate + hydrogen peroxide | intracellular | 1.4.3.5 | SFV_1655 or MetaCyc_GHZM_1652_MONOMER | -
MNXR4534_i: ATP:pyridoxal 5'-phosphotransferase | H(+) + pyridoxamine 5'-phosphate(1-) + ADP <=> ATP + pyridoxaminium(1+) | intracellular | 2.7.1.35 | SFV_1653 or SFV_2470 or MetaCyc_GHZM_1650_MONOMER or MetaCyc_GHZM_2466_MONOMER | -
MNXR3064_i: pyridoxamine-5'-phosphate phosphohydrolase | H2O + pyridoxamine 5'-phosphate(1-) <=> pyridoxaminium(1+) + phosphate | intracellular | 3.1.3.74 | SFV_1653 or SFV_2470 | -
MNXR8716_i: pyridoxine 5'-phosphate synthase | H(+) + 2 H2O + pyridoxine 5'-phosphate(2-) + phosphate <=> 3-ammonio-2-oxopropyl phosphate(1-) + 1-deoxy-D-xylulose 5-phosphate(2-) | intracellular | 2.6.99.2 | SFV_2627 or MetaCyc_GHZM_2623_MONOMER | -
MNXR60406_i: R07406 | 2 H(+) + (2S)-2-amino-3-oxo-4-(phosphonatooxy)butanoate <=> 3-ammonio-2-oxopropyl phosphate(1-) + CO(2) | intracellular | 1.1.1.262 | - | -
MNXR239_i: O-Phospho-4-hydroxy-L-threonine phospho-lyase (adding water) | H2O + 4-(phosphonooxy)-L-threonine <=> 4-hydroxy-L-threonine + phosphate | intracellular | 4.2.3.1 | SFV_0003 | -
MNXR56517_i: NAD-dependent threonine 4-phosphate dehydrogenase | 2 H(+) + NADH(2-) + (2S)-2-amino-3-oxo-4-(phosphonatooxy)butanoate <=> 4-(phosphonooxy)-L-threonine + NAD(+) | intracellular | 1.1.1.262 | SFV_0046 or MetaCyc_GHZM_46_MONOMER | -
MNXR4160_i: 4-phospho-D-erythronate:NAD+ 2-oxidoreductase | H(+) + NADH(2-) + (R)-3-hydroxy-2-oxo-4-(phosphonatoooxy)butanoate <=> 4-O-phosphonato-D-erythronate(3-) + NAD(+) | intracellular | 1.1.1.290 | SFV_2389 or MetaCyc_GHZM_2385_MONOMER | -
MNXR1822_i: D-erythrose 4-phosphate:NAD+ oxidoreductase | H2O + D-erythrose 4-phosphate(2-) + NAD(+) <=> 2 H(+) + NADH(2-) + 4-O-phosphonato-D-erythronate(3-) | intracellular | 1.2.1.72 | SFV_2973 or MetaCyc_GHZM_2969_MONOMER | -
MNXR32039_i: O-Phospho-4-hydroxy-L-threonine:2-oxoglutarate aminotransferase | 2-oxoglutarate + 4-(phosphonooxy)-L-threonine <=> (R)-3-hydroxy-2-oxo-4-(phosphonatoooxy)butanoate + L-glutamate | intracellular | 2.6.1.52 | SFV_0907 or MetaCyc_GHZM_906_MONOMER | -